Aminoacyl-tRNA biosynthesis in Riemerella anatipestifer RA-CH-2
Subsystem of Path2Models BMID000000142173, a genome-scale metabolic model of Riemerella anatipestifer RA-CH-2. It holds 22 reactions and 22 genes.
The model assigns no subsystems; reactions are grouped by the KEGG pathway of their KEGG reaction, so a group may be only a fragment of its pathway. Arrows are two-way because the pipeline did not curate directions.

reaction | equation | compartment | EC | gene rule | PMID
MNXR55425_i: 10-Formyltetrahydrofolate:L-methionyl-tRNA N-formyltransferase | (6S)-5,6,7,8-tetrahydrofolate + N-formylmethionyl-tRNA(fMet) ⇌ 10-formyltetrahydrofolate(2-) + Met-tRNA(Met) | intracellular | 2.1.2.9 | G148_0990 | -
MNXR48613_i: L-Methionine:tRNAMet ligase (AMP-forming) | H(+) + diphosphate(3-) + AMP + Met-tRNA(Met) ⇌ ATP + L-methionine zwitterion + tRNA(Met) | intracellular | 6.1.1.10 | G148_1229 | -
MNXR48752_i: L-glutamate:tRNA(Glu) ligase (AMP-forming) | ATP + L-glutamate + tRNA(Glu) ⇌ diphosphate(3-) + AMP + L-glutamyl-tRNA(Glu) | intracellular | 6.1.1.17, 6.1.1.24 | G148_0776 | -
MNXR48610_i: L-Isoleucine:tRNA(Ile) ligase (AMP-forming) | H(+) + diphosphate(3-) + AMP + L-isoleucyl-tRNA(Ile) ⇌ L-isoleucine zwitterion + ATP + tRNA(Ile) | intracellular | 6.1.1.5 | G148_0483 | -
MNXR48605_i: L-Asparagine:tRNA(Asn) ligase (AMP-forming) | H(+) + diphosphate(3-) + AMP + Asn-tRNA(Asn) ⇌ L-asparagine zwitterion + ATP + tRNA(Asn) | intracellular | 6.1.1.22 | G148_0005 | -
MNXR48609_i: L-Histidine:tRNA(His) ligase (AMP-forming) | H(+) + diphosphate(3-) + AMP + L-histidyl-tRNA(His) ⇌ L-histidine zwitterion + ATP + tRNA(His) | intracellular | 6.1.1.21 | G148_1275 | -
MNXR48614_i: L-Phenylalanine:tRNA(Ala) ligase (AMP-forming) | H(+) + diphosphate(3-) + AMP + L-phenylalanyl-tRNA(Phe) ⇌ ATP + tRNA(Phe) + L-phenylalanine | intracellular | 6.1.1.20 | G148_1247 or G148_1951 | -
MNXR48603_i: L-Arginine:tRNA(Arg) ligase (AMP-forming) | 2 H(+) + diphosphate(3-) + AMP + Arg-tRNA(Arg) ⇌ ATP + L-argininium(1+) + tRNA(Arg) | intracellular | 6.1.1.19 | G148_0848 | -
MNXR35885_i: L-Glutamine:tRNA(Gln) ligase (AMP-forming) | H(+) + diphosphate(3-) + AMP + Gln-tRNA(Gln) ⇌ ATP + L-glutamine zwitterion + tRNA(Gln) | intracellular | 6.1.1.18 | G148_1185 | -
MNXR55176_i: L-Cysteine:tRNA(Cys) ligase (AMP-forming) | H(+) + ATP + L-cysteine zwitterion + tRNA(Cys) ⇌ diphosphate(3-) + AMP + L-cysteinyl-tRNA(Cys) | intracellular | 6.1.1.16 | G148_0118 | -
MNXR48608_i: glycine:tRNA(Gly) ligase (AMP-forming) | H(+) + diphosphate(3-) + AMP + glycyl-tRNA(Gly) ⇌ glycine + ATP + tRNA(Gly) | intracellular | 6.1.1.14 | G148_0224 | -
MNXR55086_i: L-Aspartate:tRNA(Asp) ligase (AMP-forming) | ATP + L-aspartate(1-) + tRNA(Asp) ⇌ diphosphate(3-) + AMP + L-aspartyl-tRNA(Asn) | intracellular | 6.1.1.12, 6.1.1.23 | G148_1435 | -
MNXR48615_i: L-Serine:tRNA(Ser) ligase (AMP-forming) | H(+) + diphosphate(3-) + AMP + L-seryl-tRNA(Ser) ⇌ ATP + L-serine + tRNA(Ser) | intracellular | 6.1.1.11 | G148_0658 | -
MNXR60695_i: L-serine:tRNASec ligase (AMP-forming) | H(+) + ATP + L-serine + tRNA(Sec) ⇌ diphosphate(3-) + AMP + L-seryl-tRNA(Sec) | intracellular | 6.1.1.11 | G148_0658 | -
MNXR50045_i: L-Valine:tRNAVal ligase (AMP-forming) | H(+) + diphosphate(3-) + AMP + L-valyl-tRNA(Val) ⇌ L-valine zwitterion + ATP + tRNA(Val) | intracellular | 6.1.1.9 | G148_0931 | -
MNXR39686_i: L-Alanine:tRNA(Ala) ligase (AMP-forming) | H(+) + diphosphate(3-) + AMP + Ala-tRNA(Ala) ⇌ ATP + L-alanine zwitterion + tRNA(Ala) | intracellular | 6.1.1.7 | G148_2036 | -
MNXR55679_i: L-Lysine:tRNALys ligase (AMP-forming) | H(+) + ATP + L-lysinium(1+) + MNXM95609 ⇌ diphosphate(3-) + AMP + L-lysyl-tRNA(Lys) | intracellular | 6.1.1.6 | G148_1374 | -
MNXR48611_i: L-Leucine:tRNA(Leu) ligase (AMP-forming) | H(+) + diphosphate(3-) + AMP + Leu-tRNA(Leu) ⇌ L-leucine zwitterion + ATP + tRNA(Leu) | intracellular | 6.1.1.4 | G148_0667 | -
MNXR48616_i: L-Threonine:tRNA(Thr) ligase (AMP-forming) | H(+) + diphosphate(3-) + AMP + L-threonyl-tRNA(Thr) ⇌ L-threonine zwitterion + ATP + tRNA(Thr) | intracellular | 6.1.1.3 | G148_1386 | -
MNXR48617_i: L-Tryptophan -tRNA(Trp) ligase (AMP-forming) | H(+) + diphosphate(3-) + AMP + L-tryptophyl-tRNA(Trp) ⇌ ATP + tRNA(Trp) + L-tryptophan zwitterion | intracellular | 6.1.1.2 | G148_0336 | -
MNXR39679_i: L-Tyrosine:tRNA(Tyr) ligase (AMP-forming) | H(+) + diphosphate(3-) + AMP + L-tyrosyl-tRNA(Tyr) ⇌ ATP + L-tyrosine zwitterion + tRNA(Tyr) | intracellular | 6.1.1.1 | G148_0969 | -
MNXR39691_i: L-proline:tRNA(Pro) ligase (AMP-forming) | H(+) + diphosphate(3-) + AMP + L-prolyl-tRNA(Pro) ⇌ L-proline + ATP + tRNA(Pro) | intracellular | 6.1.1.15 | G148_0945 | -

Genes: G148_0990, G148_0776, G148_0483, G148_0005, G148_1275, G148_1247, G148_1951, G148_0848, G148_1185, G148_0118, G148_0224, G148_1435, G148_0658, G148_1229, G148_0931, G148_2036, G148_1374, G148_0667, G148_1386, G148_0336, G148_0969, G148_0945